Biosynthesis of amino acids - Acinetobacter chenhuanii
KEGG pathway achu01230
Organism: Acinetobacter chenhuanii (Prokaryotes > Bacteria > other Gammaproteobacteria > Acinetobacter)
Genes are placed on KEGG's reference pathway by orthology. The organism may not use every step.
Only part of this genome's gene assignments is listed here.
Class: Pathway map

This map presents a modular architecture of the biosynthesis pathways of twenty amino acids, which may be viewed as consisting of the core part and its extensions. The core part is the KEGG module for conversion of three-carbon compounds from glyceraldehyde-3P to pyruvate, together with the pathways around serine and glycine. This KEGG module is the most conserved one in the KEGG MODULE database and is found in almost all the completely sequenced genomes. The extensions are the pathways containing the reaction modules RM001, RM033, RM032, and RM002 for biosynthesis of branched-chain amino acids (left) and basic amino acids (bottom), and the pathways for biosynthesis of histidine and aromatic amino acids (top right). It is interesting to note that the so-called essential amino acids that cannot be synthesized in human and other organisms generally appear in these extensions. Furthermore, the bottom extension of basic amino acids appears to be most divergent containing multiple pathways for lysine biosynthesis and multiple gene sets for arginine biosynthesis.

Lysine biosynthesis, succinyl-DAP pathway, aspartate => lysine (module M00016, complete in this genome)
1. L-Aspartate => 4-Phospho-L-aspartate. ATP + L-Aspartate <=> ADP + 4-Phospho-L-aspartate (R00480, EC 2.7.2.4). Catalysed by aspartate kinase: ABLB96_08350.
2. 4-Phospho-L-aspartate => L-Aspartate 4-semialdehyde. L-Aspartate 4-semialdehyde + Orthophosphate + NADP+ <=> 4-Phospho-L-aspartate + NADPH + H+ (R02291, EC 1.2.1.11). Catalysed by aspartate-semialdehyde dehydrogenase: asd (ABLB96_04855).
3. L-Aspartate 4-semialdehyde => (2S,4S)-4-Hydroxy-2,3,4,5-tetrahydrodipicolinate. Reaction R10147.
4. (2S,4S)-4-Hydroxy-2,3,4,5-tetrahydrodipicolinate => 2,3,4,5-Tetrahydrodipicolinate. 2,3,4,5-Tetrahydrodipicolinate + NAD+ + H2O <=> (2S,4S)-4-Hydroxy-2,3,4,5-tetrahydrodipicolinate + NADH + H+ (R04198, EC 1.17.1.8). Catalysed by 4-hydroxy-tetrahydrodipicolinate reductase: dapB (ABLB96_02435). Alternatively: 2,3,4,5-Tetrahydrodipicolinate + NADP+ + H2O <=> (2S,4S)-4-Hydroxy-2,3,4,5-tetrahydrodipicolinate + NADPH + H+ (R04199, EC 1.17.1.8). Catalysed by 4-hydroxy-tetrahydrodipicolinate reductase: dapB.
5. 2,3,4,5-Tetrahydrodipicolinate => N-Succinyl-2-L-amino-6-oxoheptanedioate. Succinyl-CoA + 2,3,4,5-Tetrahydrodipicolinate + H2O <=> CoA + N-Succinyl-2-L-amino-6-oxoheptanedioate (R04365, EC 2.3.1.117). Catalysed by 2,3,4,5-tetrahydropyridine-2,6-dicarboxylate N-succinyltransferase: dapD (ABLB96_16155).
6. N-Succinyl-2-L-amino-6-oxoheptanedioate => N-Succinyl-LL-2,6-diaminoheptanedioate. Reaction R04475.
7. N-Succinyl-LL-2,6-diaminoheptanedioate => LL-2,6-Diaminoheptanedioate. N-Succinyl-LL-2,6-diaminoheptanedioate + H2O <=> Succinate + LL-2,6-Diaminoheptanedioate (R02734, EC 3.5.1.18). Catalysed by succinyl-diaminopimelate desuccinylase: dapE (ABLB96_17665).
8. LL-2,6-Diaminoheptanedioate <=> meso-2,6-Diaminoheptanedioate (R02735, EC 5.1.1.7). Catalysed by diaminopimelate epimerase: dapF (ABLB96_16490).
9. meso-2,6-Diaminoheptanedioate => L-Lysine. Reaction R00451.

Pentose phosphate pathway, non-oxidative phase, fructose-6P => ribose-5P (module M00007, complete in this genome)
1. D-Fructose 6-phosphate + D-Glyceraldehyde 3-phosphate <=> D-Erythrose 4-phosphate + D-Xylulose 5-phosphate (R01067, EC 2.2.1.1). Catalysed by transketolase: tkt (ABLB96_12830).
2. D-Erythrose 4-phosphate + D-Fructose 6-phosphate <=> Sedoheptulose 7-phosphate + D-Glyceraldehyde 3-phosphate. Sedoheptulose 7-phosphate + D-Glyceraldehyde 3-phosphate <=> D-Erythrose 4-phosphate + D-Fructose 6-phosphate (R08575, EC 2.2.1.2). Catalysed by transaldolase: tal (ABLB96_09740).
3. Sedoheptulose 7-phosphate + D-Glyceraldehyde 3-phosphate <=> D-Ribose 5-phosphate + D-Xylulose 5-phosphate (R01641, EC 2.2.1.1). Catalysed by transketolase: tkt.
4. D-Xylulose 5-phosphate <=> D-Ribulose 5-phosphate. Reaction R01529.
5. D-Ribulose 5-phosphate <=> D-Ribose 5-phosphate. D-Ribose 5-phosphate <=> D-Ribulose 5-phosphate (R01056, EC 5.3.1.6). Catalysed by ribose 5-phosphate isomerase A: rpiA (ABLB96_10430).

Tryptophan biosynthesis, chorismate => tryptophan (module M00023, complete in this genome)
1. Chorismate => Anthranilate. Chorismate + Ammonia <=> Anthranilate + Pyruvate + H2O (R00985, EC 4.1.3.27). Catalysed by anthranilate synthase component I: trpE (ABLB96_04035); anthranilate synthase component II: ABLB96_15410. Alternatively: Chorismate + L-Glutamine <=> Anthranilate + Pyruvate + L-Glutamate (R00986, EC 4.1.3.27). Catalysed by anthranilate synthase component I: trpE; anthranilate synthase component II: ABLB96_15410.
2. Anthranilate => N-(5-Phospho-D-ribosyl)anthranilate. Reaction R01073.
3. N-(5-Phospho-D-ribosyl)anthranilate => 1-(2-Carboxyphenylamino)-1-deoxy-D-ribulose 5-phosphate. Reaction R03509.
4. 1-(2-Carboxyphenylamino)-1-deoxy-D-ribulose 5-phosphate => Indoleglycerol phosphate. Reaction R03508.
5. Indoleglycerol phosphate => L-Tryptophan. L-Serine + Indoleglycerol phosphate <=> L-Tryptophan + D-Glyceraldehyde 3-phosphate + H2O (R02722, EC 4.2.1.20). Catalysed by tryptophan synthase alpha chain: trpA (ABLB96_17965).

Isoleucine biosynthesis, threonine => 2-oxobutanoate => isoleucine (module M00570, complete in this genome)
1. L-Threonine => 2-Oxobutanoate. Reaction R00996.
2. 2-Oxobutanoate => (S)-2-Aceto-2-hydroxybutanoate. Pyruvate + 2-Oxobutanoate <=> (S)-2-Aceto-2-hydroxybutanoate + CO2 (R08648, EC 2.2.1.6). Catalysed by acetolactate synthase I/III small subunit: ilvN (ABLB96_05430).
3. (S)-2-Aceto-2-hydroxybutanoate <=> (R)-3-Hydroxy-3-methyl-2-oxopentanoate (R05069, EC 1.1.1.86). Catalysed by ketol-acid reductoisomerase: ilvC (ABLB96_05435).
4. (R)-3-Hydroxy-3-methyl-2-oxopentanoate => (R)-2,3-Dihydroxy-3-methylpentanoate. (R)-2,3-Dihydroxy-3-methylpentanoate + NADP+ <=> (R)-3-Hydroxy-3-methyl-2-oxopentanoate + NADPH + H+ (R05068, EC 1.1.1.86). Catalysed by ketol-acid reductoisomerase: ilvC.
5. (R)-2,3-Dihydroxy-3-methylpentanoate => (S)-3-Methyl-2-oxopentanoic acid. Reaction R05070.
6. (S)-3-Methyl-2-oxopentanoic acid <=> L-Isoleucine. Reaction R02199.

Arginine biosynthesis, ornithine => arginine (module M00844, complete in this genome)
1. Carbamoyl phosphate + L-Ornithine => L-Citrulline. Carbamoyl phosphate + L-Ornithine <=> Orthophosphate + L-Citrulline (R01398, EC 2.1.3.3). Catalysed by ornithine carbamoyltransferase: argF (ABLB96_10065).
2. L-Citrulline + L-Aspartate => N-(L-Arginino)succinate. ATP + L-Citrulline + L-Aspartate <=> AMP + Diphosphate + N-(L-Arginino)succinate (R01954, EC 6.3.4.5). Catalysed by argininosuccinate synthase: argG (ABLB96_07990).
3. N-(L-Arginino)succinate => L-Arginine + Fumarate. N-(L-Arginino)succinate <=> Fumarate + L-Arginine (R01086, EC 4.3.2.1). Catalysed by argininosuccinate lyase: argH (ABLB96_03965).

Cysteine biosynthesis, serine => cysteine (module M00021, complete in this genome)
1. L-Serine => O-Acetyl-L-serine. L-Serine + Acetyl-CoA <=> O-Acetyl-L-serine + CoA (R00586, EC 2.3.1.30). Catalysed by serine O-acetyltransferase: cysE (ABLB96_13155), epsC (ABLB96_13430).
2. O-Acetyl-L-serine + Hydrogen sulfide => L-Cysteine. O-Acetyl-L-serine + Hydrogen sulfide <=> L-Cysteine + Acetate (R00897, EC 2.5.1.47). Catalysed by cysteine synthase: cysK (ABLB96_03620).

Threonine biosynthesis, aspartate => homoserine => threonine (module M00018, partly present)
1. L-Aspartate => 4-Phospho-L-aspartate. Reaction R00480 (ABLB96_08350), as in step 1 of module M00016.
2. 4-Phospho-L-aspartate => L-Aspartate 4-semialdehyde. Reaction R02291 (asd), as in step 2 of module M00016.
3. L-Aspartate 4-semialdehyde => L-Homoserine. Reaction R01773 or R01775.
4. L-Homoserine => O-Phospho-L-homoserine. ATP + L-Homoserine <=> ADP + O-Phospho-L-homoserine (R01771, EC 2.7.1.39). Catalysed by phosphoserine / homoserine phosphotransferase: thrH (ABLB96_17470).
5. O-Phospho-L-homoserine => L-Threonine. O-Phospho-L-homoserine + H2O <=> L-Threonine + Orthophosphate (R01466, EC 4.2.3.1). Catalysed by threonine synthase: thrC (ABLB96_03865).

Ornithine biosynthesis, glutamate => ornithine (module M00028, partly present)
1. L-Glutamate => N-Acetyl-L-glutamate. Acetyl-CoA + L-Glutamate <=> CoA + N-Acetyl-L-glutamate (R00259, EC 2.3.1.1). Catalysed by amino-acid N-acetyltransferase: argA (ABLB96_02875).
2. N-Acetyl-L-glutamate => N-Acetyl-L-glutamate 5-phosphate. ATP + N-Acetyl-L-glutamate <=> ADP + N-Acetyl-L-glutamate 5-phosphate (R02649, EC 2.7.2.8). Catalysed by acetylglutamate kinase: argB (ABLB96_06975).
3. N-Acetyl-L-glutamate 5-phosphate => N-Acetyl-L-glutamate 5-semialdehyde. N-Acetyl-L-glutamate 5-semialdehyde + Orthophosphate + NADP+ <=> N-Acetyl-L-glutamate 5-phosphate + NADPH + H+ (R03443, EC 1.2.1.38). Catalysed by N-acetyl-gamma-glutamyl-phosphate reductase: argC (ABLB96_10445).
4. N-Acetyl-L-glutamate 5-semialdehyde => N-Acetylornithine. Reaction R02283.
5. N-Acetylornithine => L-Ornithine. Reaction R00669 or R02282.

Serine biosynthesis, glycerate-3P => serine (module M00020, partly present)
1. 3-Phospho-D-glycerate <=> 3-Phosphonooxypyruvate. Reaction R01513.
2. 3-Phosphonooxypyruvate <=> O-Phospho-L-serine. O-Phospho-L-serine + 2-Oxoglutarate <=> 3-Phosphonooxypyruvate + L-Glutamate (R04173, EC 2.6.1.52). Catalysed by phosphoserine aminotransferase: serC (ABLB96_16405).
3. O-Phospho-L-serine => L-Serine. O-Phospho-L-serine + H2O <=> L-Serine + Orthophosphate (R00582, EC 3.1.3.3). Catalysed by phosphoserine phosphatase: serB (ABLB96_02130); phosphoserine / homoserine phosphotransferase: thrH.

Further reactions
Pyruvate => (S)-2-Acetolactate. (S)-2-Acetolactate + CO2 <=> 2 Pyruvate (R00226, EC 2.2.1.6). Catalysed by acetolactate synthase I/III small subunit: ilvN.
(S)-2-Acetolactate <=> 3-Hydroxy-3-methyl-2-oxobutanoic acid (R05071, EC 1.1.1.86). Catalysed by ketol-acid reductoisomerase: ilvC.
3-Hydroxy-3-methyl-2-oxobutanoic acid => (R)-2,3-Dihydroxy-3-methylbutanoate. (R)-2,3-Dihydroxy-3-methylbutanoate + NADP+ <=> 3-Hydroxy-3-methyl-2-oxobutanoic acid + NADPH + H+ (R04440, EC 1.1.1.86). Catalysed by ketol-acid reductoisomerase: ilvC.
2-Dehydro-3-deoxy-D-arabino-heptonate 7-phosphate => 3-Dehydroquinate. 2-Dehydro-3-deoxy-D-arabino-heptonate 7-phosphate <=> 3-Dehydroquinate + Orthophosphate (R03083, EC 4.2.3.4). Catalysed by 3-dehydroquinate synthase: aroB (ABLB96_01090).
3-Dehydroquinate => 3-Dehydroshikimate. 3-Dehydroquinate <=> 3-Dehydroshikimate + H2O (R03084, EC 4.2.1.10). Catalysed by 3-dehydroquinate dehydratase I: aroD (ABLB96_10605); 3-dehydroquinate dehydratase II: aroQ (ABLB96_09915).
Shikimate => Shikimate 3-phosphate. ATP + Shikimate <=> ADP + Shikimate 3-phosphate (R02412, EC 2.7.1.71). Catalysed by shikimate kinase: aroK (ABLB96_01095).
Glycerone phosphate <=> D-Glyceraldehyde 3-phosphate. D-Glyceraldehyde 3-phosphate <=> Glycerone phosphate (R01015, EC 5.3.1.1). Catalysed by triosephosphate isomerase (TIM): tpiA (ABLB96_04335).
D-Glyceraldehyde 3-phosphate <=> 3-Phospho-D-glyceroyl phosphate. D-Glyceraldehyde 3-phosphate + Orthophosphate + NAD+ <=> 3-Phospho-D-glyceroyl phosphate + NADH + H+ (R01061, EC 1.2.1.12). Catalysed by glyceraldehyde 3-phosphate dehydrogenase (phosphorylating): gap (ABLB96_08360).
3-Phospho-D-glycerate <=> 2-Phospho-D-glycerate. 2-Phospho-D-glycerate <=> 3-Phospho-D-glycerate (R01518, EC 5.4.2.12). Catalysed by 2,3-bisphosphoglycerate-independent phosphoglycerate mutase: gpmI (ABLB96_03835).
L-Methionine => S-Adenosyl-L-methionine. Orthophosphate + Diphosphate + S-Adenosyl-L-methionine <=> ATP + L-Methionine + H2O (R00177, EC 2.5.1.6). Catalysed by S-adenosylmethionine synthetase: metK (ABLB96_12835).
L-Glutamate => L-Glutamyl 5-phosphate. ATP + L-Glutamate <=> ADP + L-Glutamyl 5-phosphate (R00239, EC 2.7.2.11). Catalysed by glutamate 5-kinase: proB (ABLB96_15955).
(R)-2-Methylmalate => 2-Methylmaleate. (R)-2-Methylmalate <=> 2-Methylmaleate + H2O (R03896, EC 4.2.1.35). Catalysed by 3-isopropylmalate/(R)-2-methylmalate dehydratase small subunit: leuD (ABLB96_04800).
2-Methylmaleate => D-erythro-3-Methylmalate. 2-Methylmaleate + H2O <=> D-erythro-3-Methylmalate (R03898, EC 4.2.1.35). Catalysed by 3-isopropylmalate/(R)-2-methylmalate dehydratase small subunit: leuD.
D-erythro-3-Methylmalate => 2-Oxobutanoate. 2-Oxobutanoate + CO2 + NADH + H+ <=> D-erythro-3-Methylmalate + NAD+ (R00994, EC 1.1.1.85). Catalysed by 3-isopropylmalate dehydrogenase: leuB (ABLB96_04810).
Chorismate <=> Prephenate (R01715, EC 5.4.99.5). Catalysed by chorismate mutase / prephenate dehydratase: pheA (ABLB96_14400).
Prephenate => Phenylpyruvate. Prephenate <=> Phenylpyruvate + H2O + CO2 (R01373, EC 4.2.1.51). Catalysed by chorismate mutase / prephenate dehydratase: pheA.
Phenylpyruvate => L-Phenylalanine. L-Phenylalanine + 2-Oxoglutarate <=> Phenylpyruvate + L-Glutamate (R00694, EC 2.6.1.9). Catalysed by histidinol-phosphate aminotransferase: hisC (ABLB96_05910).
3-(4-Hydroxyphenyl)pyruvate => L-Tyrosine. L-Tyrosine + 2-Oxoglutarate <=> 3-(4-Hydroxyphenyl)pyruvate + L-Glutamate (R00734, EC 2.6.1.9). Catalysed by histidinol-phosphate aminotransferase: hisC.
Oxaloacetate + Acetyl-CoA => Citrate. Citrate + CoA <=> Acetyl-CoA + H2O + Oxaloacetate (R00351, EC 2.3.3.1, 2.3.3.5). Catalysed by citrate synthase: gltA (ABLB96_17150); 2-methylcitrate synthase: prpC (ABLB96_03110).
L-Arogenate => L-Phenylalanine. L-Arogenate <=> L-Phenylalanine + H2O + CO2 (R00691, EC 4.2.1.51). Catalysed by chorismate mutase / prephenate dehydratase: pheA.
D-Ribose 5-phosphate => 5-Phospho-alpha-D-ribose 1-diphosphate. ATP + D-Ribose 5-phosphate <=> AMP + 5-Phospho-alpha-D-ribose 1-diphosphate (R01049, EC 2.7.6.1). Catalysed by ribose-phosphate pyrophosphokinase: ABLB96_11250.
5-Phospho-alpha-D-ribose 1-diphosphate => 1-(5-Phospho-D-ribosyl)-ATP. 1-(5-Phospho-D-ribosyl)-ATP + Diphosphate <=> ATP + 5-Phospho-alpha-D-ribose 1-diphosphate (R01071, EC 2.4.2.17). Catalysed by ATP phosphoribosyltransferase: hisG (ABLB96_05900).
3-(Imidazol-4-yl)-2-oxopropyl phosphate => L-Histidinol phosphate. L-Histidinol phosphate + 2-Oxoglutarate <=> 3-(Imidazol-4-yl)-2-oxopropyl phosphate + L-Glutamate (R03243, EC 2.6.1.9). Catalysed by histidinol-phosphate aminotransferase: hisC.
3-Methyl-2-oxobutanoic acid => alpha-Isopropylmalate. alpha-Isopropylmalate + CoA <=> Acetyl-CoA + 3-Methyl-2-oxobutanoic acid + H2O (R01213, EC 2.3.3.13). Catalysed by 2-isopropylmalate synthase: leuA (ABLB96_05090).
alpha-Isopropylmalate => (2R,3S)-3-Isopropylmalate. (2R,3S)-3-Isopropylmalate <=> alpha-Isopropylmalate (R10170, EC 4.2.1.33). Catalysed by 3-isopropylmalate/(R)-2-methylmalate dehydratase small subunit: leuD.
(2R,3S)-3-Isopropylmalate => 4-Methyl-2-oxopentanoate. (2R,3S)-3-Isopropylmalate + NAD+ <=> 4-Methyl-2-oxopentanoate + CO2 + NADH + H+ (R10052, EC 1.1.1.85). Catalysed by 3-isopropylmalate dehydrogenase: leuB.
L-Glutamine => L-Glutamate. 2 L-Glutamate + NADP+ <=> L-Glutamine + 2-Oxoglutarate + NADPH + H+ (R00114, EC 1.4.1.13). Catalysed by glutamate synthase (NADPH) large chain: gltB (ABLB96_01080).
Glycine <=> L-Serine. 5,10-Methylenetetrahydrofolate + Glycine + H2O <=> Tetrahydrofolate + L-Serine (R00945, EC 2.1.2.1). Catalysed by glycine hydroxymethyltransferase: glyA (ABLB96_14530).
2-Oxoglutarate <=> L-Glutamate. L-Alanine + 2-Oxoglutarate <=> Pyruvate + L-Glutamate (R00258, EC 2.6.1.2). Catalysed by alanine-synthesizing transaminase: ABLB96_13130.
O-Phospho-L-serine => L-Cysteine. O-Phospho-L-serine + Hydrogen sulfide <=> L-Cysteine + Orthophosphate (R07274, EC 2.5.1.47). Catalysed by cysteine synthase: cysK.
O-Acetyl-L-serine => S-Sulfo-L-cysteine. O-Acetyl-L-serine + Thiosulfate <=> S-Sulfo-L-cysteine + Acetate (R03132, EC 2.5.1.144). Catalysed by S-sulfo-L-cysteine synthase (O-acetyl-L-serine-dependent): cysM (ABLB96_05605).
L-Histidinol => L-Histidine. L-Histidinol + 2 NAD+ + H2O <=> L-Histidine + 2 NADH + 2 H+ (R01158, EC 1.1.1.23). Catalysed by histidinol dehydrogenase: hisD (ABLB96_05905).

Modules complete in this genome
Cysteine biosynthesis, serine => cysteine (M00021)
Tryptophan biosynthesis, chorismate => tryptophan (M00023)
Citrate cycle, first carbon oxidation, oxaloacetate => 2-oxoglutarate (M00010)
PRPP biosynthesis, ribose-5P => PRPP (M00005)
Pentose phosphate pathway, non-oxidative phase, fructose-6P => ribose-5P (M00007)
Lysine biosynthesis, succinyl-DAP pathway, aspartate => lysine (M00016)
Isoleucine biosynthesis, threonine => 2-oxobutanoate => isoleucine (M00570)
Leucine biosynthesis, 2-oxoisovalerate => 2-oxoisocaproate (M00432)
Arginine biosynthesis, ornithine => arginine (M00844)
